# Cardiolipin Biosynthesis CL(i-15:0/i-15:0/21:0/25:0) (SMP0566514)

Organism: Bos taurus
Category: Metabolite Pathway / Metabolic
Propagated by homology from SMP0435926

## Description
Cardiolipin (CL) is an important component of the inner mitochondrial membrane where it constitutes about 20% of the total lipid composition. It is essential for the optimal function of numerous enzymes that are involved in mitochondrial energy metabolism (Wikipedia). Cardiolipin biosynthesis occurs mainly in the mitochondria, but there also exists an alternative synthesis route for CDP-diacylglycerol that takes place in the endoplasmic reticulum. This second route may supplement this pathway. All membrane-localized enzymes are coloured dark green in the image. First, dihydroxyacetone phosphate (or glycerone phosphate) from glycolysis is used by the cytosolic enzyme glycerol-3-phosphate dehydrogenase [NAD(+)] to synthesize sn-glycerol 3-phosphate. Second, the mitochondrial outer membrane enzyme glycerol-3-phosphate acyltransferase esterifies an acyl-group to the sn-1 position of sn-glycerol 3-phosphate to form 1-acyl-sn-glycerol 3-phosphate (lysophosphatidic acid or LPA). Third, the enzyme 1-acyl-sn-glycerol-3-phosphate acyltransferase converts LPA into phosphatidic acid (PA or 1,2-diacyl-sn-glycerol 3-phosphate) by esterifying an acyl-group to the sn-2 position of the glycerol backbone. PA is then transferred to the inner mitochondrial membrane to continue cardiolipin synthesis. Fourth, magnesium-dependent phosphatidate cytidylyltransferase catalyzes the conversion of PA into CDP-diacylglycerol. Fifth, CDP-diacylglycerol--glycerol-3-phosphate 3-phosphatidyltransferase synthesizes phosphatidylglycerophosphate (PGP). Sixth, phosphatidylglycerophosphatase and protein-tyrosine phosphatase dephosphorylates PGP to form phosphatidylglycerol (PG). Last, cardiolipin synthase catalyzes the synthesis of cardiolipin by transferring a phosphatidyl group from a second CDP-diacylglycerol to PG. It requires a divalent metal cation cofactor.

## Reactions among these elements
1. Dihydroxyacetone phosphate + NADH => Glycerol 3-phosphate + NAD; catalysed by Glycerol-3-phosphate dehydrogenase [NAD(+)], cytoplasmic (GPD1)
2. Isopentadecanoyl-CoA + Glycerol 3-phosphate => Coenzyme A + LysoPA(i-15:0/0:0); catalysed by Glycerol-3-phosphate acyltransferase

## Proteins
Glycerol-3-phosphate dehydrogenase [NAD(+)], cytoplasmic (GPD1, Q5EA88); Glycerol-3-phosphate dehydrogenase [NAD(+)], cytoplasmic (GPD1, Q2HJE6); Phosphatidate cytidylyltransferase 2 (CDS2, A0JNC1); CDP-diacylglycerol--glycerol-3-phosphate 3-phosphatidyltransferase, mitochondrial (PGS1, Q2KJ28); Glycerol-3-phosphate acyltransferase; 1-Acyl-sn-glycerol-3-phosphate acyltransferase epsilon; Phosphatidylglycerophosphatase and protein-tyrosine phosphatase 1; Cardiolipin synthase

## Genes in the diagram
GPAM, AGPAT4, PTPMT1, CRLS1

## Metabolites
CDP-DG(i-15:0/i-15:0); Coenzyme A; Cytidine monophosphate; Cytidine triphosphate; Dihydroxyacetone phosphate; Glycerol 3-phosphate; Hydrogen Ion; Isopentadecanoyl-CoA; LysoPA(i-15:0/0:0); NAD; NADH; PA(i-15:0/i-15:0); PG(16:0/16:0); Phosphate; Pyrophosphate; Water

## References
PMID 16305752, PMID 16276094, PMID 19393038